Generated by homology with MetaCyc database (JunGeng/Microbiota-D3): nucleoside and nucleotide degradation (archaea)
Organism: Phocaeicola plebeius DSM 17135
3 reactions and 3 genes.

1. guanosine phosphorylase (RXN0-5199), EC 2.4.2.15, 2.4.2.1
   guanosine + phosphate <-> guanine + alpha-D-ribose-1-phosphate  (system)
   Genes: BACPLE_RS07945

2. uridine phosphorylase (URPHOS-RXN), EC 2.4.2.2, 2.4.2.3
   phosphate + uridine <-> alpha-D-ribose-1-phosphate + uracil  (system)
   Genes: BACPLE_RS02235

3. cytidine kinase (CYTIKIN-RXN), EC 2.7.1.213
   ATP + cytidine -> ADP + CMP + H+  (system)
   Genes: udk

Genes: BACPLE_RS07945, udk, BACPLE_RS02235